Histidine metabolism in Chlorobium phaeobacteroides BS1
Subsystem of KBase model GCF_000020545.1, a genome-scale metabolic model of Chlorobium phaeobacteroides BS1. It holds 11 reactions and 10 genes.
The model file names no subsystems; reactions are grouped by the subsystem or pathway that their identifiers have in BiGG, VMH, KEGG or MetaCyc, so a group may be only a fragment of its pathway.

- 2-Oxoglutarate + L-histidinol-phosphate <=> L-Glutamate + imidazole acetol-phosphate in the cytosol. 5-Amino-2-oxopentanoate:2-oxoglutarate aminotransferase (EC 2.6.1.9), encoded by CPHAMN1_RS05465.
- ATP + PRPP => PPi + H+ + Phosphoribosyl-ATP in the cytosol. 1-(5-phospho-D-ribosyl)-ATP:diphosphate phospho-alpha-D-ribosyl-transferase (EC 2.4.2.17), encoded by CPHAMN1_RS11035.
- H2O + Phosphoribosyl-ATP => PPi + 2 H+ + Phosphoribosyl-AMP in the cytosol. Phosphoribosyl-ATP pyrophosphohydrolase (EC 3.6.1.31), encoded by CPHAMN1_RS02375.
- H2O + Phosphoribosyl-AMP <=> phosphoribosylformiminoaicar-phosphate in the cytosol. 1-(5-phospho-D-ribosyl)-AMP 1,6-hydrolase (EC 3.5.4.19), encoded by CPHAMN1_RS02375.
- H+ + phosphoribosylformiminoaicar-phosphate <=> phosphoribulosylformimino-AICAR-phosphate in the cytosol. N-(5'-Phospho-D-ribosylformimino)-5-amino-1- (5''-phospho-D-ribosyl)-4-imidazolecarboxamide ketol-isomerase (EC 5.3.1.16), encoded by CPHAMN1_RS02420.
- L-Glutamine + phosphoribulosylformimino-AICAR-phosphate => L-Glutamate + 2 H+ + D-erythro-imidazol-glycerol-phosphate + AICAR in the cytosol. Imidazole-glycerol-3-phosphate synthase (EC 2.4.2.-, 4.1.3.-, 4.3.2.10), encoded by CPHAMN1_RS08650 and CPHAMN1_RS02415.
- D-erythro-imidazol-glycerol-phosphate => H2O + imidazole acetol-phosphate in the cytosol. D-erythro-1-(Imidazol-4-yl)glycerol 3-phosphate hydro-lyase (EC 4.2.1.19), encoded by CPHAMN1_RS08090.
- H2O + L-histidinol-phosphate => Phosphate + L-Histidinol in the cytosol. L-Histidinol-phosphate phosphohydrolase (EC 3.1.3.15), encoded by CPHAMN1_RS04615.
- NAD + L-Histidinol <=> NADH + H+ + L-Histidinal in the cytosol. L-Histidinol:NAD+ oxidoreductase (EC 1.1.1.23), encoded by CPHAMN1_RS09080.
- H2O + NAD + L-Histidinal => NADH + 2 H+ + L-Histidine in the cytosol. L-Histidinal:NAD+ oxidoreductase (EC 1.1.1.23), encoded by CPHAMN1_RS09080.
- H2O + NAD + Imidazole acetaldehyde => NADH + 2 H+ + 4-Imidazoleacetate in the cytosol. Imidazole acetaldehyde:NAD+ oxidoreductase (EC 1.2.1.3), encoded by CPHAMN1_RS10550.

Genes: CPHAMN1_RS05465, CPHAMN1_RS11035, CPHAMN1_RS04615, CPHAMN1_RS09080, CPHAMN1_RS02375, CPHAMN1_RS02420, CPHAMN1_RS08650, CPHAMN1_RS02415, CPHAMN1_RS10550, CPHAMN1_RS08090